A KEGG organism pathway
Organism: Paenibacillus roseipurpureus (Prokaryotes > Bacteria > Bacilli > Paenibacillus) (part 3 of 3)
Derived from the reference map by orthology, which does not show that the pathway is active here.

Further reactions:
  L-Ornithine <=> L-Glutamate 5-semialdehyde. L-Ornithine + 2-Oxoglutarate <=> L-Glutamate 5-semialdehyde + L-Glutamate (R00667, EC 2.6.1.13). Catalysed by ornithine--oxo-acid transaminase: MJB10_08455, MJB10_19670.
  L-Glutamate 5-semialdehyde <=> L-Glutamyl 5-phosphate. L-Glutamate 5-semialdehyde + Orthophosphate + NADP+ <=> L-Glutamyl 5-phosphate + NADPH + H+ (R03313, EC 1.2.1.41). Catalysed by glutamate-5-semialdehyde dehydrogenase: MJB10_14750.
  N-Acetyl-L-glutamate 5-semialdehyde <=> N-Acetyl-L-glutamate 5-phosphate. N-Acetyl-L-glutamate 5-semialdehyde + Orthophosphate + NADP+ <=> N-Acetyl-L-glutamate 5-phosphate + NADPH + H+ (R03443, EC 1.2.1.38). Catalysed by N-acetyl-gamma-glutamyl-phosphate reductase: argC (MJB10_00635), argC (MJB10_17920).
  S-Adenosylmethioninamine + Putrescine <=> Spermidine. S-Adenosylmethioninamine + Putrescine <=> 5'-Methylthioadenosine + Spermidine (R01920, EC 2.5.1.16). Catalysed by spermidine synthase: speE (MJB10_25280).
  sn-Glycerol 3-phosphate <=> Glycerone phosphate. sn-Glycerol 3-phosphate + NAD+ <=> Glycerone phosphate + NADH + H+ (R00842, EC 1.1.1.94). Catalysed by glycerol-3-phosphate dehydrogenase (NAD(P)+): MJB10_15125.
  sn-Glycerol 3-phosphate <=> Glycerone phosphate. sn-Glycerol 3-phosphate + NADP+ <=> Glycerone phosphate + NADPH + H+ (R00844, EC 1.1.1.94). Catalysed by glycerol-3-phosphate dehydrogenase (NAD(P)+): MJB10_15125.
  sn-Glycerol 3-phosphate <=> Glycerone phosphate. sn-Glycerol 3-phosphate + FAD <=> Glycerone phosphate + FADH2 (R00848, EC 1.1.5.3). Catalysed by glycerol-3-phosphate dehydrogenase: MJB10_25910.
  sn-Glycerol 3-phosphate <=> 1-Acyl-sn-glycerol 3-phosphate. Acyl phosphate + sn-Glycerol 3-phosphate <=> 1-Acyl-sn-glycerol 3-phosphate + Orthophosphate (R12241, EC 2.3.1.275). Catalysed by acyl phosphate:glycerol-3-phosphate acyltransferase: MJB10_09135, plsY (MJB10_15130).
  D-Ribulose 5-phosphate <=> D-Xylulose 5-phosphate (R01529, EC 5.1.3.1). Catalysed by ribulose-phosphate 3-epimerase: rpe (MJB10_10970).
  2-Polyprenyl-6-methoxy-1,4-benzoquinone <=> 2-Polyprenyl-3-methyl-6-methoxy-1,4-benzoquinone. 2-Polyprenyl-6-methoxy-1,4-benzoquinone + S-Adenosyl-L-methionine <=> 2-Polyprenyl-3-methyl-6-methoxy-1,4-benzoquinone + S-Adenosyl-L-homocysteine (R08774). Catalysed by demethylmenaquinone methyltransferase / 2-methoxy-6-polyprenyl-1,4-benzoquinol methylase: MJB10_15055.
  D-Fructose 6-phosphate <=> D-Fructose 1,6-bisphosphate. ATP + D-Fructose 6-phosphate <=> ADP + D-Fructose 1,6-bisphosphate (R00756, EC 2.7.1.11). Catalysed by 6-phosphofructokinase 1: pfkA (MJB10_19085).
  D-Fructose 1,6-bisphosphate <=> Glycerone phosphate + D-Glyceraldehyde 3-phosphate (R01068, EC 4.1.2.13). Catalysed by fructose-bisphosphate aldolase, class II: MJB10_03650, fba (MJB10_18680), fba (MJB10_25235).
  D-Glyceraldehyde 3-phosphate <=> Glycerone phosphate (R01015, EC 5.3.1.1). Catalysed by triosephosphate isomerase (TIM): tpiA (MJB10_01405).
  D-Glyceraldehyde 3-phosphate <=> 3-Phospho-D-glyceroyl phosphate. D-Glyceraldehyde 3-phosphate + Orthophosphate + NAD+ <=> 3-Phospho-D-glyceroyl phosphate + NADH + H+ (R01061, EC 1.2.1.12, 1.2.1.59). Catalysed by glyceraldehyde 3-phosphate dehydrogenase (phosphorylating): gap (MJB10_01395); glyceraldehyde-3-phosphate dehydrogenase (NAD(P)+) (phosphorylating): gap (MJB10_16240).
  D-Glyceraldehyde 3-phosphate <=> 3-Phospho-D-glyceroyl phosphate. D-Glyceraldehyde 3-phosphate + Orthophosphate + NADP+ <=> 3-Phospho-D-glyceroyl phosphate + NADPH + H+ (R01063, EC 1.2.1.59). Catalysed by glyceraldehyde-3-phosphate dehydrogenase (NAD(P)+) (phosphorylating): gap.
  D-Glyceraldehyde 3-phosphate + D-Fructose 6-phosphate <=> D-Erythrose 4-phosphate + D-Xylulose 5-phosphate. D-Fructose 6-phosphate + D-Glyceraldehyde 3-phosphate <=> D-Erythrose 4-phosphate + D-Xylulose 5-phosphate (R01067, EC 2.2.1.1). Catalysed by transketolase: tkt (MJB10_05030), tkt (MJB10_22050).
  D-Glyceraldehyde 3-phosphate + Sedoheptulose 7-phosphate <=> D-Xylulose 5-phosphate + D-Ribose 5-phosphate. Sedoheptulose 7-phosphate + D-Glyceraldehyde 3-phosphate <=> D-Ribose 5-phosphate + D-Xylulose 5-phosphate (R01641, EC 2.2.1.1). Catalysed by transketolase: tkt.
  D-Ribose 5-phosphate <=> 5-Phospho-alpha-D-ribose 1-diphosphate. ATP + D-Ribose 5-phosphate <=> AMP + 5-Phospho-alpha-D-ribose 1-diphosphate (R01049, EC 2.7.6.1). Catalysed by ribose-phosphate pyrophosphokinase: MJB10_01335.
  D-Ribose 5-phosphate <=> D-Ribulose 5-phosphate (R01056, EC 5.3.1.6). Catalysed by ribose 5-phosphate isomerase B: rpiB (MJB10_00200).
  D-Glyceraldehyde 3-phosphate + Sedoheptulose 7-phosphate <=> D-Erythrose 4-phosphate + D-Fructose 6-phosphate. Sedoheptulose 7-phosphate + D-Glyceraldehyde 3-phosphate <=> D-Erythrose 4-phosphate + D-Fructose 6-phosphate (R08575, EC 2.2.1.2). Catalysed by transaldolase: fsa (MJB10_05035).
  D-Fructose 6-phosphate <=> D-Fructose 1,6-bisphosphate. D-Fructose 1,6-bisphosphate + H2O <=> D-Fructose 6-phosphate + Orthophosphate (R00762, EC 3.1.3.11). Catalysed by fructose-1,6-bisphosphatase II: glpX (MJB10_16060).
  L-2-Aminoadipate <=> 2-Oxoadipate. L-2-Aminoadipate + 2-Oxoglutarate <=> 2-Oxoadipate + L-Glutamate (R01939, EC 2.6.1.39). Catalysed by 2-aminoadipate transaminase: MJB10_21790.
  2-Oxoadipate <=> Glutaryl-CoA. 2-Oxoadipate + CoA + NAD+ <=> Glutaryl-CoA + CO2 + NADH + H+ (R01933, EC 1.2.1.-). Catalysed by dihydrolipoyl dehydrogenase: lpdA.
  Deacetylcephalosporin C <=> Cephalosporin C. Cephalosporin C + H2O <=> Deacetylcephalosporin C + Acetate (R03062, EC 3.1.1.41). Catalysed by cephalosporin-C deacetylase: MJB10_08445, MJB10_16010.
  Indole <=> L-Tryptophan. L-Serine + Indole <=> L-Tryptophan + H2O (R00674, EC 4.2.1.20). Catalysed by tryptophan synthase alpha chain: trpA; tryptophan synthase beta chain: trpB.
  S-Adenosyl-L-methionine <=> S-Adenosylmethioninamine. S-Adenosyl-L-methionine + H+ <=> S-Adenosylmethioninamine + CO2 (R00178, EC 4.1.1.50). Catalysed by S-adenosylmethionine decarboxylase: speD (MJB10_06880), speD (MJB10_14395).
  2,3,4,5-Tetrahydrodipicolinate <=> N-Acetyl-L-2-amino-6-oxopimelate. 2,3,4,5-Tetrahydrodipicolinate + Acetyl-CoA + H2O <=> N-Acetyl-L-2-amino-6-oxopimelate + CoA (R04364, EC 2.3.1.89). Catalysed by tetrahydrodipicolinate N-acetyltransferase: dapD (MJB10_10335).
  L-Arginine <=> Urea + L-Ornithine. L-Arginine + H2O <=> L-Ornithine + Urea (R00551, EC 3.5.3.1). Catalysed by arginase: rocF (MJB10_08515), rocF (MJB10_19650).
  Urea <=> Urea-1-carboxylate. ATP + Urea + HCO3- <=> ADP + Orthophosphate + Urea-1-carboxylate (R00774, EC 6.3.4.6). Catalysed by urea/guanidine carboxylase: uca (MJB10_24285).
  Urea-1-carboxylate <=> CO2. Urea-1-carboxylate + H2O <=> 2 CO2 + 2 Ammonia (R00005, EC 3.5.1.54). Catalysed by allophanate hydrolase: atzF (MJB10_24280).
  L-Arginine <=> Agmatine. L-Arginine <=> Agmatine + CO2 (R00566, EC 4.1.1.19). Catalysed by arginine decarboxylase: MJB10_10590.
  Agmatine <=> N-Carbamoylputrescine. Agmatine + H2O <=> N-Carbamoylputrescine + Ammonia (R01416, EC 3.5.3.12). Catalysed by agmatine deiminase: MJB10_01845.
  Prephenate <=> 3-(4-Hydroxyphenyl)pyruvate. Prephenate + NAD+ <=> 3-(4-Hydroxyphenyl)pyruvate + CO2 + NADH + H+ (R01728, EC 1.3.1.12). Catalysed by prephenate dehydrogenase: MJB10_14965.
  Isocitrate <=> Oxalosuccinate. Isocitrate + NADP+ <=> Oxalosuccinate + NADPH + H+ (R01899, EC 1.1.1.42). Catalysed by isocitrate dehydrogenase: icd (MJB10_19835).
  Oxalosuccinate <=> 2-Oxoglutarate. Oxalosuccinate <=> 2-Oxoglutarate + CO2 (R00268, EC 1.1.1.42). Catalysed by isocitrate dehydrogenase: icd.
  (S)-Malate <=> Oxaloacetate. (S)-Malate + Quinone <=> Oxaloacetate + Hydroquinone (R00361, EC 1.1.5.4). Catalysed by malate dehydrogenase (quinone): MJB10_13055.
  (S)-Malate <=> Fumarate. (S)-Malate <=> Fumarate + H2O (R01082, EC 4.2.1.2). Catalysed by fumarate hydratase, class I: MJB10_19780; fumarate hydratase, class II: fumC (MJB10_01915).
  D-Glucose 1-phosphate <=> alpha-D-Glucose 6-phosphate (R00959, EC 5.4.2.2). Catalysed by phosphoglucomutase: MJB10_00440.
  alpha-D-Glucose 6-phosphate <=> beta-D-Glucose 6-phosphate (R02739, EC 5.3.1.9). Catalysed by glucose-6-phosphate isomerase: MJB10_22025.
  beta-D-Glucose 6-phosphate <=> D-Glucono-1,5-lactone 6-phosphate. beta-D-Glucose 6-phosphate + NADP+ <=> D-Glucono-1,5-lactone 6-phosphate + NADPH + H+ (R02736, EC 1.1.1.363, 1.1.1.49). Catalysed by glucose-6-phosphate 1-dehydrogenase: zwf (MJB10_05320).
  D-Glucono-1,5-lactone 6-phosphate <=> 6-Phospho-D-gluconate. D-Glucono-1,5-lactone 6-phosphate + H2O <=> 6-Phospho-D-gluconate (R02035, EC 3.1.1.31). Catalysed by 6-phosphogluconolactonase: MJB10_07530, MJB10_09350.
  6-Phospho-D-gluconate <=> D-Ribulose 5-phosphate. 6-Phospho-D-gluconate + NADP+ <=> D-Ribulose 5-phosphate + CO2 + NADPH + H+ (R01528, EC 1.1.1.44). Catalysed by 6-phosphogluconate dehydrogenase: gndA (MJB10_10670).
  6-Phospho-D-gluconate <=> D-Ribulose 5-phosphate. 6-Phospho-D-gluconate + NAD+ <=> D-Ribulose 5-phosphate + CO2 + NADH + H+ (R10221, EC 1.1.1.343). Catalysed by 6-phosphogluconate dehydrogenase: gndA.
  beta-D-Glucose 6-phosphate <=> D-Glucono-1,5-lactone 6-phosphate. beta-D-Glucose 6-phosphate + NAD+ <=> D-Glucono-1,5-lactone 6-phosphate + NADH + H+ (R10907, EC 1.1.1.363). Catalysed by glucose-6-phosphate 1-dehydrogenase: zwf.
  alpha-D-Glucose 6-phosphate <=> beta-D-Fructose 6-phosphate (R02740, EC 5.3.1.9). Catalysed by glucose-6-phosphate isomerase: MJB10_22025.
  alpha-D-Glucose 6-phosphate <=> D-Fructose 6-phosphate (R13199, EC 5.3.1.9). Catalysed by glucose-6-phosphate isomerase: MJB10_22025.
  D-Glucose 1-phosphate <=> D-Glucose 6-phosphate (R08639, EC 5.4.2.2). Catalysed by phosphoglucomutase: MJB10_00440.
  D-Glucose 6-phosphate <=> D-Glucose. ATP + D-Glucose <=> ADP + D-Glucose 6-phosphate (R00299, EC 2.7.1.2). Catalysed by glucokinase: MJB10_01350, MJB10_08575, MJB10_16525, MJB10_20525.
  D-Gluconic acid <=> 6-Phospho-D-gluconate. ATP + D-Gluconic acid <=> ADP + 6-Phospho-D-gluconate (R01737, EC 2.7.1.12). Catalysed by gluconokinase: gntK (MJB10_10660).
  D-Glucose 6-phosphate <=> D-Fructose 6-phosphate (R00771, EC 5.3.1.9). Catalysed by glucose-6-phosphate isomerase: MJB10_22025.
  1D-myo-Inositol 3-phosphate <=> myo-Inositol. 1D-myo-Inositol 3-phosphate + H2O <=> myo-Inositol + Orthophosphate (R01187, EC 3.1.3.25). Catalysed by myo-inositol-1(or 4)-monophosphatase: MJB10_02125, MJB10_02430.
  myo-Inositol <=> 2,4,6/3,5-Pentahydroxycyclohexanone. myo-Inositol + NAD+ <=> 2,4,6/3,5-Pentahydroxycyclohexanone + NADH + H+ (R01183, EC 1.1.1.18). Catalysed by myo-inositol 2-dehydrogenase / D-chiro-inositol 1-dehydrogenase: iolG (MJB10_18675).
  Starch <=> D-Glucose 1-phosphate. Starch + Orthophosphate <=> Amylose + D-Glucose 1-phosphate (R02111, EC 2.4.1.1). Catalysed by glycogen phosphorylase: glgP (MJB10_05585).
  Starch <=> Maltose + Dextrin. Starch <=> Dextrin + Maltose (R02112, EC 3.2.1.1, 3.2.1.133). Catalysed by alpha-amylase: MJB10_21100; cyclomaltodextrinase / maltogenic alpha-amylase / neopullulanase: MJB10_21095.
  Maltodextrin <=> Maltose. Maltodextrin + H2O <=> Maltose (R11262, EC 3.2.1.1, 3.2.1.133). Catalysed by alpha-amylase: MJB10_21100; cyclomaltodextrinase / maltogenic alpha-amylase / neopullulanase: MJB10_21095.
  L-Homoserine <=> O-Succinyl-L-homoserine. Succinyl-CoA + L-Homoserine <=> CoA + O-Succinyl-L-homoserine (R01777, EC 2.3.1.46). Catalysed by homoserine O-succinyltransferase/O-acetyltransferase: metA (MJB10_21030).
  O-Succinyl-L-homoserine <=> Succinate + L-Cystathionine. O-Succinyl-L-homoserine + L-Cysteine <=> L-Cystathionine + Succinate (R03260, EC 2.5.1.48). Catalysed by cystathionine gamma-synthase: MJB10_21025.
  Succinate <=> Succinyl-CoA. ATP + Succinate + CoA <=> ADP + Orthophosphate + Succinyl-CoA (R00405, EC 6.2.1.5). Catalysed by succinyl-CoA synthetase alpha subunit: sucD (MJB10_11245); succinyl-CoA synthetase beta subunit: sucC (MJB10_11240).
  Succinate <=> Fumarate. Quinone + Succinate <=> Hydroquinone + Fumarate (R02164, EC 1.3.5.1). Catalysed by succinate dehydrogenase flavoprotein subunit: sdhA (MJB10_06050); succinate dehydrogenase iron-sulfur subunit: sdhB (MJB10_06055); succinate dehydrogenase cytochrome b subunit: MJB10_06045.
  L-Threonine <=> 2-Oxobutanoate. L-Threonine <=> 2-Oxobutanoate + Ammonia (R00996, EC 4.3.1.19). Catalysed by threonine dehydratase: ilvA.
  Fe-coproporphyrin III <=> Coproporphyrin III. Fe-coproporphyrin III + 2 H+ <=> Coproporphyrin III + Fe2+ (R11329, EC 4.99.1.9). Catalysed by protoporphyrin/coproporphyrin ferrochelatase: hemH.
  Aminofructose 6-phosphate <=> Iminoerythrose 4-phosphate. Aminofructose 6-phosphate + D-Ribose 5-phosphate <=> Iminoerythrose 4-phosphate + Sedoheptulose 7-phosphate (R06590, EC 2.2.1.1). Catalysed by transketolase: tkt.
  4,4'-Diaponeurosporene <=> 4,4'-Diaponeurosporenic acid. 4,4'-Diaponeurosporene + 3 Reduced acceptor + 3 Oxygen <=> 4,4'-Diaponeurosporenic acid + 3 Acceptor + 4 H2O (R07654). Catalysed by diapolycopene oxygenase: crtI.
  4,4'-Diapolycopene <=> 4,4'-Diapolycopenedial. 4,4'-Diapolycopene + 4 Reduced acceptor + 4 Oxygen <=> 4,4'-Diapolycopenedial + 4 Acceptor + 6 H2O (R09671, EC 1.14.99.44). Catalysed by diapolycopene oxygenase: crtI.
  AMP <=> ADP. ATP + AMP <=> 2 ADP (R00127, EC 2.7.4.3). Catalysed by adenylate kinase: MJB10_24865.
  IMP <=> 1-(5'-Phosphoribosyl)-5-formamido-4-imidazolecarboxamide. IMP + H2O <=> 1-(5'-Phosphoribosyl)-5-formamido-4-imidazolecarboxamide (R01127, EC 3.5.4.10). Catalysed by phosphoribosylaminoimidazolecarboxamide formyltransferase / IMP cyclohydrolase: purH (MJB10_02735).
  IMP <=> Xanthosine 5'-phosphate. IMP + NAD+ + H2O <=> Xanthosine 5'-phosphate + NADH + H+ (R01130, EC 1.1.1.205). Catalysed by IMP dehydrogenase: guaB (MJB10_00065), MJB10_21885.
  Xanthosine 5'-phosphate <=> Xanthine. Xanthosine 5'-phosphate + Diphosphate <=> Xanthine + 5-Phospho-alpha-D-ribose 1-diphosphate (R02142, EC 2.4.2.22, 2.4.2.8). Catalysed by hypoxanthine phosphoribosyltransferase: hpt (MJB10_01085); xanthine phosphoribosyltransferase: MJB10_18425.
  Xanthosine <=> Xanthine. Xanthosine + Orthophosphate <=> Xanthine + alpha-D-Ribose 1-phosphate (R02297, EC 2.4.2.1). Catalysed by purine-nucleoside phosphorylase: MJB10_15430, MJB10_15435; purine/pyrimidine-nucleoside phosphorylase: MJB10_22045.
  Sulfate <=> Adenylyl sulfate. ATP + Sulfate <=> Diphosphate + Adenylyl sulfate (R00529, EC 2.7.7.4). Catalysed by bifunctional enzyme CysN/CysC: MJB10_03145; sulfate adenylyltransferase subunit 2: cysD (MJB10_03140).
  L-Asparagine <=> L-Aspartate. ATP + L-Aspartate + L-Glutamine + H2O <=> AMP + Diphosphate + L-Asparagine + L-Glutamate (R00578, EC 6.3.5.4). Catalysed by asparagine synthase (glutamine-hydrolysing): asnB (MJB10_05820), asnB (MJB10_06805), MJB10_22160, MJB10_22365.
  N-Acetylornithine <=> L-Ornithine. N-Acetylornithine + H2O <=> Acetate + L-Ornithine (R00669, EC 3.5.1.16). Catalysed by acetylornithine deacetylase: MJB10_04925.
  Ethanol <=> Acetaldehyde. Ethanol + NAD+ <=> Acetaldehyde + NADH + H+ (R00754, EC 1.1.1.1). Catalysed by S-(hydroxymethyl)glutathione dehydrogenase / alcohol dehydrogenase: MJB10_16900; acetaldehyde dehydrogenase / alcohol dehydrogenase: adhE (MJB10_24595).
  5-Phosphoribosylamine <=> 5-Phospho-alpha-D-ribose 1-diphosphate. 5-Phosphoribosylamine + Diphosphate + L-Glutamate <=> L-Glutamine + 5-Phospho-alpha-D-ribose 1-diphosphate + H2O (R01072, EC 2.4.2.14). Catalysed by amidophosphoribosyltransferase: purF (MJB10_02720).
  Butanoyl-CoA <=> Crotonoyl-CoA. Butanoyl-CoA + FAD <=> FADH2 + Crotonoyl-CoA (R01175, EC 1.3.8.1). Catalysed by butyryl-CoA dehydrogenase: MJB10_11935, MJB10_11955.
  alpha-D-Glucose <=> beta-D-Glucose (R01602, EC 5.1.3.3). Catalysed by aldose 1-epimerase: MJB10_13425, MJB10_15810.
  beta-D-Glucose <=> beta-D-Glucose 6-phosphate. ATP + beta-D-Glucose <=> ADP + beta-D-Glucose 6-phosphate (R01600, EC 2.7.1.2). Catalysed by glucokinase: MJB10_01350, MJB10_08575, MJB10_16525, MJB10_20525.
  Apo-[acyl-carrier protein] <=> Acyl-carrier protein. CoA + Apo-[acyl-carrier protein] <=> Adenosine 3',5'-bisphosphate + Acyl-carrier protein (R01625, EC 2.7.8.7). Catalysed by holo-[acyl-carrier protein] synthase: acpS (MJB10_02280).
  alpha-D-Glucose <=> alpha-D-Glucose 6-phosphate. ATP + alpha-D-Glucose <=> ADP + alpha-D-Glucose 6-phosphate (R01786, EC 2.7.1.2). Catalysed by glucokinase: MJB10_01350, MJB10_08575, MJB10_16525, MJB10_20525.
  N-Acetylornithine <=> N-Acetyl-L-glutamate 5-semialdehyde. N-Acetylornithine + 2-Oxoglutarate <=> N-Acetyl-L-glutamate 5-semialdehyde + L-Glutamate (R02283, EC 2.6.1.11). Catalysed by acetylornithine/N-succinyldiaminopimelate aminotransferase: MJB10_00650.
  Prunasin <=> Mandelonitrile. Prunasin + H2O <=> Mandelonitrile + D-Glucose (R02558, EC 3.2.1.21). Catalysed by beta-glucosidase: MJB10_03150, MJB10_08155.
  N6-Acetyl-LL-2,6-diaminoheptanedioate <=> LL-2,6-Diaminoheptanedioate. N6-Acetyl-LL-2,6-diaminoheptanedioate + H2O <=> Acetate + LL-2,6-Diaminoheptanedioate (R02733, EC 3.5.1.47). Catalysed by N-acetyldiaminopimelate deacetylase: MJB10_10330.
  Prunasin <=> Amygdalin. Prunasin + D-Glucose <=> Amygdalin + H2O (R02985, EC 3.2.1.21). Catalysed by beta-glucosidase: MJB10_03150, MJB10_08155.
  (S)-2-Methylbutanoyl-CoA <=> 2-Methylbut-2-enoyl-CoA. (S)-2-Methylbutanoyl-CoA + Acceptor <=> 2-Methylbut-2-enoyl-CoA + Reduced acceptor (R03172, EC 1.3.8.1). Catalysed by butyryl-CoA dehydrogenase: MJB10_11935, MJB10_11955.
  Links (S)-2-Methylbutanoyl-CoA and CoA. (S)-2-Methylbutanoyl-CoA + Enzyme N6-(dihydrolipoyl)lysine <=> CoA + [Dihydrolipoyllysine-residue (2-methylpropanoyl)transferase] S-(2-methylbutanoyl)dihydrolipoyllysine (R03174, EC 2.3.1.168). Catalysed by 2-oxoisovalerate dehydrogenase E2 component (dihydrolipoyl transacylase): MJB10_15495.
  5-Phosphoribosylamine <=> 5'-Phosphoribosylglycinamide. ATP + 5-Phosphoribosylamine + Glycine <=> ADP + Orthophosphate + 5'-Phosphoribosylglycinamide (R04144, EC 6.3.4.13). Catalysed by phosphoribosylamine---glycine ligase: purD (MJB10_02740).
  5'-Phosphoribosylglycinamide <=> 5'-Phosphoribosyl-N-formylglycinamide. 10-Formyltetrahydrofolate + 5'-Phosphoribosylglycinamide <=> Tetrahydrofolate + 5'-Phosphoribosyl-N-formylglycinamide (R04325, EC 2.1.2.2). Catalysed by phosphoribosylglycinamide formyltransferase 1: purN (MJB10_02730).
  5'-Phosphoribosyl-N-formylglycinamide <=> 2-(Formamido)-N1-(5'-phosphoribosyl)acetamidine. ATP + 5'-Phosphoribosyl-N-formylglycinamide + L-Glutamine + H2O <=> ADP + Orthophosphate + 2-(Formamido)-N1-(5'-phosphoribosyl)acetamidine + L-Glutamate (R04463, EC 6.3.5.3). Catalysed by phosphoribosylformylglycinamidine synthase subunit PurS: purS (MJB10_02705); phosphoribosylformylglycinamidine synthase subunit PurQ / glutaminase: purQ; phosphoribosylformylglycinamidine synthase subunit PurL: purL (MJB10_02715).
  2-(Formamido)-N1-(5'-phosphoribosyl)acetamidine <=> Aminoimidazole ribotide. ATP + 2-(Formamido)-N1-(5'-phosphoribosyl)acetamidine <=> ADP + Orthophosphate + Aminoimidazole ribotide (R04208, EC 6.3.3.1). Catalysed by phosphoribosylformylglycinamidine cyclo-ligase: purM (MJB10_02725).
  Aminoimidazole ribotide <=> 5-Carboxyamino-1-(5-phospho-D-ribosyl)imidazole. ATP + Aminoimidazole ribotide + HCO3- <=> ADP + Orthophosphate + 5-Carboxyamino-1-(5-phospho-D-ribosyl)imidazole (R07404, EC 6.3.4.18). Catalysed by 5-(carboxyamino)imidazole ribonucleotide synthase: purK (MJB10_02690).
  5-Carboxyamino-1-(5-phospho-D-ribosyl)imidazole <=> 1-(5-Phospho-D-ribosyl)-5-amino-4-imidazolecarboxylate (R07405, EC 5.4.99.18). Catalysed by 5-(carboxyamino)imidazole ribonucleotide mutase: purE (MJB10_02685).
  1-(5-Phospho-D-ribosyl)-5-amino-4-imidazolecarboxylate <=> 1-(5'-Phosphoribosyl)-5-amino-4-(N-succinocarboxamide)-imidazole. ATP + 1-(5-Phospho-D-ribosyl)-5-amino-4-imidazolecarboxylate + L-Aspartate <=> ADP + Orthophosphate + 1-(5'-Phosphoribosyl)-5-amino-4-(N-succinocarboxamide)-imidazole (R04591, EC 6.3.2.6). Catalysed by phosphoribosylaminoimidazole-succinocarboxamide synthase: MJB10_02700.
  1-(5'-Phosphoribosyl)-5-amino-4-(N-succinocarboxamide)-imidazole <=> 1-(5'-Phosphoribosyl)-5-amino-4-imidazolecarboxamide. 1-(5'-Phosphoribosyl)-5-amino-4-(N-succinocarboxamide)-imidazole <=> Fumarate + 1-(5'-Phosphoribosyl)-5-amino-4-imidazolecarboxamide (R04559, EC 4.3.2.2). Catalysed by adenylosuccinate lyase: purB (MJB10_02695).
  1-(5'-Phosphoribosyl)-5-amino-4-imidazolecarboxamide <=> 1-(5'-Phosphoribosyl)-5-formamido-4-imidazolecarboxamide. 10-Formyltetrahydrofolate + 1-(5'-Phosphoribosyl)-5-amino-4-imidazolecarboxamide <=> Tetrahydrofolate + 1-(5'-Phosphoribosyl)-5-formamido-4-imidazolecarboxamide (R04560, EC 2.1.2.3). Catalysed by phosphoribosylaminoimidazolecarboxamide formyltransferase / IMP cyclohydrolase: purH.
  5'-Phosphoribosylglycinamide <=> 5'-Phosphoribosyl-N-formylglycinamide. Formate + ATP + 5'-Phosphoribosylglycinamide <=> ADP + Orthophosphate + 5'-Phosphoribosyl-N-formylglycinamide (R06974, EC 6.3.1.21). Catalysed by phosphoribosylglycinamide formyltransferase 2: purT (MJB10_13895).
  N6-Acetyl-LL-2,6-diaminoheptanedioate <=> N-Acetyl-L-2-amino-6-oxopimelate. N6-Acetyl-LL-2,6-diaminoheptanedioate + 2-Oxoglutarate <=> N-Acetyl-L-2-amino-6-oxopimelate + L-Glutamate (R04467, EC 2.6.1.-). Catalysed by aminotransferase: MJB10_10320.
  2-Octaprenyl-6-methoxy-1,4-benzoquinone <=> 2-Octaprenyl-3-methyl-6-methoxy-1,4-benzoquinone. 2-Octaprenyl-6-methoxy-1,4-benzoquinone + S-Adenosyl-L-methionine <=> 2-Octaprenyl-3-methyl-6-methoxy-1,4-benzoquinone + S-Adenosyl-L-homocysteine (R04990). Catalysed by demethylmenaquinone methyltransferase / 2-methoxy-6-polyprenyl-1,4-benzoquinol methylase: MJB10_15055.
  UDP-glucose <=> D-Glucose 1-phosphate. UTP + D-Glucose 1-phosphate <=> Diphosphate + UDP-glucose (R00289, EC 2.7.7.9). Catalysed by UTP--glucose-1-phosphate uridylyltransferase: galU (MJB10_10880), galU (MJB10_20765), galU (MJB10_22120), galU (MJB10_22255), galU (MJB10_23610).
  D-Fructose <=> D-Fructose 6-phosphate. ATP + D-Fructose <=> ADP + D-Fructose 6-phosphate (R00760, EC 2.7.1.4). Catalysed by fructokinase: MJB10_03480.
  Sucrose <=> D-Fructose. Sucrose + H2O <=> D-Fructose + D-Glucose (R00801, EC 3.2.1.26). Catalysed by beta-fructofuranosidase: MJB10_03960.
  (S)-3-Methyl-2-oxopentanoic acid + Enzyme N6-(lipoyl)lysine <=> [Dihydrolipoyllysine-residue (2-methylpropanoyl)transferase] S-(2-methylbutanoyl)dihydrolipoyllysine + CO2 (R04225, EC 1.2.4.4). Catalysed by 2-oxoisovalerate dehydrogenase E1 component subunit alpha: MJB10_15505; 2-oxoisovalerate dehydrogenase E1 component subunit beta: MJB10_15500.
  Enzyme N6-(dihydrolipoyl)lysine + NAD+ <=> Enzyme N6-(lipoyl)lysine + NADH + H+ (R07618, EC 1.8.1.4). Catalysed by dihydrolipoyl dehydrogenase: lpdA.

Other genes on the map:
  MJB10_23540: nitric oxide synthase oxygenase [K00491; EC 1.14.14.47]
  ppdK (MJB10_16235): (GenBank) pyruvate, phosphate dikinase [K01006; EC 2.7.9.1]
  plsX (MJB10_11120): (GenBank) phosphate acyltransferase PlsX [K03621; EC 2.3.1.274]
  aguB (MJB10_01850): (GenBank) N-carbamoylputrescine amidase [K12251; EC 3.5.1.53]

This pathway is Biosynthesis of secondary metabolites - Paenibacillus roseipurpureus.
KEGG pathway proo01110

Modules complete in this genome:
  Lysine biosynthesis, DAP aminotransferase pathway, aspartate => lysine (M00527)
  Cysteine biosynthesis, serine => cysteine (M00021)
  Shikimate pathway, phosphoenolpyruvate + erythrose-4P => chorismate (M00022)
  Riboflavin biosynthesis, plants and bacteria, GTP => riboflavin/FMN/FAD (M00125)
  C10-C20 isoprenoid biosynthesis, bacteria (M00364)
  Histidine biosynthesis, PRPP => histidine (M00026)
  Threonine biosynthesis, aspartate => homoserine => threonine (M00018)
  C5 isoprenoid biosynthesis, non-mevalonate pathway (M00096)
  Leucine biosynthesis, 2-oxoisovalerate => 2-oxoisocaproate (M00432)
  Siroheme biosynthesis, glutamyl-tRNA => siroheme (M00846)
  dTDP-L-Rha biosynthesis, Glc-1P => dTDP-L-Rha (M00793)
